Glycerolipid metabolism in Saccharomyces cerevisiae S288C (part 2 of 2)
Subsystem of Model Exported from COBRA Toolbox (hongzhonglu/yeast_GEM_multi_omics_analysis), a genome-scale metabolic model of Saccharomyces cerevisiae S288C. It holds 182 reactions and 16 genes.

89. PE (1-16:1, 2-16:1) diacylglycerol (1-16:1, 2-18:1) acyltransferase, ER membrane
   diglyceride (1-16:1, 2-18:1) + phosphatidylethanolamine (1-16:1, 2-16:1) ⇌ triglyceride (1-16:1, 2-18:1, 3-16:1) + 1-acylglycerophosphoethanolamine (16:1)  (cytoplasm)
   Genes: LRO1

90. PE (1-18:0, 2-16:1) diacylglycerol (1-16:1, 2-18:1) acyltransferase, ER membrane
   diglyceride (1-16:1, 2-18:1) + phosphatidylethanolamine (1-18:0, 2-16:1) ⇌ triglyceride (1-16:1, 2-18:1, 3-16:1) + 1-acylglycerophosphoethanolamine (18:0)  (cytoplasm)
   Genes: LRO1

91. PE (1-18:1, 2-16:1) diacylglycerol (1-16:1, 2-18:1) acyltransferase, ER membrane
   diglyceride (1-16:1, 2-18:1) + phosphatidylethanolamine (1-18:1, 2-16:1) ⇌ triglyceride (1-16:1, 2-18:1, 3-16:1) + 1-acylglycerophosphoethanolamine (18:1)  (cytoplasm)
   Genes: LRO1

92. PC (1-16:0, 2-16:1) diacylglycerol (1-16:1, 2-18:1) acyltransferase, ER membrane
   diglyceride (1-16:1, 2-18:1) + phosphatidylcholine (1-16:0, 2-16:1) ⇌ triglyceride (1-16:1, 2-18:1, 3-16:1) + 1-acylglycerophosphocholine (16:0)  (cytoplasm)
   Genes: LRO1

93. PC (1-16:1, 2-16:1) diacylglycerol (1-16:1, 2-18:1) acyltransferase, ER membrane
   diglyceride (1-16:1, 2-18:1) + phosphatidylcholine (1-16:1, 2-16:1) ⇌ triglyceride (1-16:1, 2-18:1, 3-16:1) + 1-acylglycerophosphocholine (16:1)  (cytoplasm)
   Genes: LRO1

94. PC (1-18:1, 2-16:1) diacylglycerol (1-16:1, 2-18:1) acyltransferase, ER membrane
   diglyceride (1-16:1, 2-18:1) + phosphatidylcholine (1-18:1, 2-16:1) ⇌ triglyceride (1-16:1, 2-18:1, 3-16:1) + 1-acylglycerophosphocholine (18:1)  (cytoplasm)
   Genes: LRO1

95. PC (1-18:1, 2-18:1) diacylglycerol (1-16:1, 2-18:1) acyltransferase, ER membrane
   diglyceride (1-16:1, 2-18:1) + phosphatidylcholine (1-18:1, 2-18:1) ⇌ triglyceride (1-16:1, 2-18:1, 3-18:1) + 1-acylglycerophosphocholine (18:1)  (cytoplasm)
   Genes: LRO1

96. PE (1-16:0, 2-18:1) diacylglycerol (1-16:1, 2-18:1) acyltransferase, ER membrane
   diglyceride (1-16:1, 2-18:1) + phosphatidylethanolamine (1-16:0, 2-18:1) ⇌ triglyceride (1-16:1, 2-18:1, 3-18:1) + 1-acylglycerophosphoethanolamine (16:0)  (cytoplasm)
   Genes: LRO1

97. PE (1-16:1, 2-18:1) diacylglycerol (1-16:1, 2-18:1) acyltransferase, ER membrane
   diglyceride (1-16:1, 2-18:1) + phosphatidylethanolamine (1-16:1, 2-18:1) ⇌ triglyceride (1-16:1, 2-18:1, 3-18:1) + 1-acylglycerophosphoethanolamine (16:1)  (cytoplasm)
   Genes: LRO1

98. PE (1-18:0, 2-18:1) diacylglycerol (1-16:1, 2-18:1) acyltransferase, ER membrane
   diglyceride (1-16:1, 2-18:1) + phosphatidylethanolamine (1-18:0, 2-18:1) ⇌ triglyceride (1-16:1, 2-18:1, 3-18:1) + 1-acylglycerophosphoethanolamine (18:0)  (cytoplasm)
   Genes: LRO1

99. PE (1-18:1, 2-18:1) diacylglycerol (1-16:1, 2-18:1) acyltransferase, ER membrane
   diglyceride (1-16:1, 2-18:1) + phosphatidylethanolamine (1-18:1, 2-18:1) ⇌ triglyceride (1-16:1, 2-18:1, 3-18:1) + 1-acylglycerophosphoethanolamine (18:1)  (cytoplasm)
   Genes: LRO1

100. PC (1-16:0, 2-18:1) diacylglycerol (1-16:1, 2-18:1) acyltransferase, ER membrane
   diglyceride (1-16:1, 2-18:1) + phosphatidylcholine (1-16:0, 2-18:1) ⇌ triglyceride (1-16:1, 2-18:1, 3-18:1) + 1-acylglycerophosphocholine (16:0)  (cytoplasm)
   Genes: LRO1

101. PC (1-16:1, 2-18:1) diacylglycerol (1-16:1, 2-18:1) acyltransferase, ER membrane
   diglyceride (1-16:1, 2-18:1) + phosphatidylcholine (1-16:1, 2-18:1) ⇌ triglyceride (1-16:1, 2-18:1, 3-18:1) + 1-acylglycerophosphocholine (16:1)  (cytoplasm)
   Genes: LRO1

102. PC (1-18:0, 2-18:1) diacylglycerol (1-16:1, 2-18:1) acyltransferase, ER membrane
   diglyceride (1-16:1, 2-18:1) + phosphatidylcholine (1-18:0, 2-18:1) ⇌ triglyceride (1-16:1, 2-18:1, 3-18:1) + 1-acylglycerophosphocholine (18:0)  (cytoplasm)
   Genes: LRO1

103. PC (1-18:0, 2-16:1) diacylglycerol (1-18:0, 2-18:1) acyltransferase, ER membrane
   diglyceride (1-18:0, 2-18:1) + phosphatidylcholine (1-18:0, 2-16:1) ⇌ triglyceride (1-18:0, 2-18:1, 3-16:1) + 1-acylglycerophosphocholine (18:0)  (cytoplasm)
   Genes: LRO1

104. PE (1-16:0, 2-16:1) diacylglycerol (1-18:0, 2-18:1) acyltransferase, ER membrane
   diglyceride (1-18:0, 2-18:1) + phosphatidylethanolamine (1-16:0, 2-16:1) ⇌ triglyceride (1-18:0, 2-18:1, 3-16:1) + 1-acylglycerophosphoethanolamine (16:0)  (cytoplasm)
   Genes: LRO1

105. PE (1-16:1, 2-16:1) diacylglycerol (1-18:0, 2-18:1) acyltransferase, ER membrane
   diglyceride (1-18:0, 2-18:1) + phosphatidylethanolamine (1-16:1, 2-16:1) ⇌ triglyceride (1-18:0, 2-18:1, 3-16:1) + 1-acylglycerophosphoethanolamine (16:1)  (cytoplasm)
   Genes: LRO1

106. PE (1-18:0, 2-16:1) diacylglycerol (1-18:0, 2-18:1) acyltransferase, ER membrane
   diglyceride (1-18:0, 2-18:1) + phosphatidylethanolamine (1-18:0, 2-16:1) ⇌ triglyceride (1-18:0, 2-18:1, 3-16:1) + 1-acylglycerophosphoethanolamine (18:0)  (cytoplasm)
   Genes: LRO1

107. PE (1-18:1, 2-16:1) diacylglycerol (1-18:0, 2-18:1) acyltransferase, ER membrane
   diglyceride (1-18:0, 2-18:1) + phosphatidylethanolamine (1-18:1, 2-16:1) ⇌ triglyceride (1-18:0, 2-18:1, 3-16:1) + 1-acylglycerophosphoethanolamine (18:1)  (cytoplasm)
   Genes: LRO1

108. PC (1-16:0, 2-16:1) diacylglycerol (1-18:0, 2-18:1) acyltransferase, ER membrane
   diglyceride (1-18:0, 2-18:1) + phosphatidylcholine (1-16:0, 2-16:1) ⇌ triglyceride (1-18:0, 2-18:1, 3-16:1) + 1-acylglycerophosphocholine (16:0)  (cytoplasm)
   Genes: LRO1

109. PC (1-16:1, 2-16:1) diacylglycerol (1-18:0, 2-18:1) acyltransferase, ER membrane
   diglyceride (1-18:0, 2-18:1) + phosphatidylcholine (1-16:1, 2-16:1) ⇌ triglyceride (1-18:0, 2-18:1, 3-16:1) + 1-acylglycerophosphocholine (16:1)  (cytoplasm)
   Genes: LRO1

110. PC (1-18:1, 2-16:1) diacylglycerol (1-18:0, 2-18:1) acyltransferase, ER membrane
   diglyceride (1-18:0, 2-18:1) + phosphatidylcholine (1-18:1, 2-16:1) ⇌ triglyceride (1-18:0, 2-18:1, 3-16:1) + 1-acylglycerophosphocholine (18:1)  (cytoplasm)
   Genes: LRO1

111. PC (1-18:1, 2-18:1) diacylglycerol (1-18:0, 2-18:1) acyltransferase, ER membrane
   diglyceride (1-18:0, 2-18:1) + phosphatidylcholine (1-18:1, 2-18:1) ⇌ triglyceride (1-18:0, 2-18:1, 3-18:1) + 1-acylglycerophosphocholine (18:1)  (cytoplasm)
   Genes: LRO1

112. PE (1-16:0, 2-18:1) diacylglycerol (1-18:0, 2-18:1) acyltransferase, ER membrane
   diglyceride (1-18:0, 2-18:1) + phosphatidylethanolamine (1-16:0, 2-18:1) ⇌ triglyceride (1-18:0, 2-18:1, 3-18:1) + 1-acylglycerophosphoethanolamine (16:0)  (cytoplasm)
   Genes: LRO1

113. PE (1-16:1, 2-18:1) diacylglycerol (1-18:0, 2-18:1) acyltransferase, ER membrane
   diglyceride (1-18:0, 2-18:1) + phosphatidylethanolamine (1-16:1, 2-18:1) ⇌ triglyceride (1-18:0, 2-18:1, 3-18:1) + 1-acylglycerophosphoethanolamine (16:1)  (cytoplasm)
   Genes: LRO1

114. PE (1-18:0, 2-18:1) diacylglycerol (1-18:0, 2-18:1) acyltransferase, ER membrane
   diglyceride (1-18:0, 2-18:1) + phosphatidylethanolamine (1-18:0, 2-18:1) ⇌ triglyceride (1-18:0, 2-18:1, 3-18:1) + 1-acylglycerophosphoethanolamine (18:0)  (cytoplasm)
   Genes: LRO1

115. PE (1-18:1, 2-18:1) diacylglycerol (1-18:0, 2-18:1) acyltransferase, ER membrane
   diglyceride (1-18:0, 2-18:1) + phosphatidylethanolamine (1-18:1, 2-18:1) ⇌ triglyceride (1-18:0, 2-18:1, 3-18:1) + 1-acylglycerophosphoethanolamine (18:1)  (cytoplasm)
   Genes: LRO1

116. PC (1-16:0, 2-18:1) diacylglycerol (1-18:0, 2-18:1) acyltransferase, ER membrane
   diglyceride (1-18:0, 2-18:1) + phosphatidylcholine (1-16:0, 2-18:1) ⇌ triglyceride (1-18:0, 2-18:1, 3-18:1) + 1-acylglycerophosphocholine (16:0)  (cytoplasm)
   Genes: LRO1

117. PC (1-16:1, 2-18:1) diacylglycerol (1-18:0, 2-18:1) acyltransferase, ER membrane
   diglyceride (1-18:0, 2-18:1) + phosphatidylcholine (1-16:1, 2-18:1) ⇌ triglyceride (1-18:0, 2-18:1, 3-18:1) + 1-acylglycerophosphocholine (16:1)  (cytoplasm)
   Genes: LRO1

118. PC (1-18:0, 2-18:1) diacylglycerol (1-18:0, 2-18:1) acyltransferase, ER membrane
   diglyceride (1-18:0, 2-18:1) + phosphatidylcholine (1-18:0, 2-18:1) ⇌ triglyceride (1-18:0, 2-18:1, 3-18:1) + 1-acylglycerophosphocholine (18:0)  (cytoplasm)
   Genes: LRO1

119. PC (1-18:0, 2-16:1) diacylglycerol (1-18:1, 2-18:1) acyltransferase, ER membrane
   diglyceride (1-18:1, 2-18:1) + phosphatidylcholine (1-18:0, 2-16:1) ⇌ triglyceride (1-18:1, 2-18:1, 3-16:1) + 1-acylglycerophosphocholine (18:0)  (cytoplasm)
   Genes: LRO1

120. PE (1-16:0, 2-16:1) diacylglycerol (1-18:1, 2-18:1) acyltransferase, ER membrane
   diglyceride (1-18:1, 2-18:1) + phosphatidylethanolamine (1-16:0, 2-16:1) ⇌ triglyceride (1-18:1, 2-18:1, 3-16:1) + 1-acylglycerophosphoethanolamine (16:0)  (cytoplasm)
   Genes: LRO1

121. PE (1-16:1, 2-16:1) diacylglycerol (1-18:1, 2-18:1) acyltransferase, ER membrane
   diglyceride (1-18:1, 2-18:1) + phosphatidylethanolamine (1-16:1, 2-16:1) ⇌ triglyceride (1-18:1, 2-18:1, 3-16:1) + 1-acylglycerophosphoethanolamine (16:1)  (cytoplasm)
   Genes: LRO1

122. PE (1-18:0, 2-16:1) diacylglycerol (1-18:1, 2-18:1) acyltransferase, ER membrane
   diglyceride (1-18:1, 2-18:1) + phosphatidylethanolamine (1-18:0, 2-16:1) ⇌ triglyceride (1-18:1, 2-18:1, 3-16:1) + 1-acylglycerophosphoethanolamine (18:0)  (cytoplasm)
   Genes: LRO1

123. PE (1-18:1, 2-16:1) diacylglycerol (1-18:1, 2-18:1) acyltransferase, ER membrane
   diglyceride (1-18:1, 2-18:1) + phosphatidylethanolamine (1-18:1, 2-16:1) ⇌ triglyceride (1-18:1, 2-18:1, 3-16:1) + 1-acylglycerophosphoethanolamine (18:1)  (cytoplasm)
   Genes: LRO1

124. PC (1-16:0, 2-16:1) diacylglycerol (1-18:1, 2-18:1) acyltransferase, ER membrane
   diglyceride (1-18:1, 2-18:1) + phosphatidylcholine (1-16:0, 2-16:1) ⇌ triglyceride (1-18:1, 2-18:1, 3-16:1) + 1-acylglycerophosphocholine (16:0)  (cytoplasm)
   Genes: LRO1

125. PC (1-16:1, 2-16:1) diacylglycerol (1-18:1, 2-18:1) acyltransferase, ER membrane
   diglyceride (1-18:1, 2-18:1) + phosphatidylcholine (1-16:1, 2-16:1) ⇌ triglyceride (1-18:1, 2-18:1, 3-16:1) + 1-acylglycerophosphocholine (16:1)  (cytoplasm)
   Genes: LRO1

126. PC (1-18:1, 2-16:1) diacylglycerol (1-18:1, 2-18:1) acyltransferase, ER membrane
   diglyceride (1-18:1, 2-18:1) + phosphatidylcholine (1-18:1, 2-16:1) ⇌ triglyceride (1-18:1, 2-18:1, 3-16:1) + 1-acylglycerophosphocholine (18:1)  (cytoplasm)
   Genes: LRO1

127. PC (1-18:1, 2-18:1) diacylglycerol (1-18:1, 2-18:1) acyltransferase, ER membrane
   diglyceride (1-18:1, 2-18:1) + phosphatidylcholine (1-18:1, 2-18:1) ⇌ triglyceride (1-18:1, 2-18:1, 3-18:1) + 1-acylglycerophosphocholine (18:1)  (cytoplasm)
   Genes: LRO1

128. PE (1-16:0, 2-18:1) diacylglycerol (1-18:1, 2-18:1) acyltransferase, ER membrane
   diglyceride (1-18:1, 2-18:1) + phosphatidylethanolamine (1-16:0, 2-18:1) ⇌ triglyceride (1-18:1, 2-18:1, 3-18:1) + 1-acylglycerophosphoethanolamine (16:0)  (cytoplasm)
   Genes: LRO1

129. PE (1-16:1, 2-18:1) diacylglycerol (1-18:1, 2-18:1) acyltransferase, ER membrane
   diglyceride (1-18:1, 2-18:1) + phosphatidylethanolamine (1-16:1, 2-18:1) ⇌ triglyceride (1-18:1, 2-18:1, 3-18:1) + 1-acylglycerophosphoethanolamine (16:1)  (cytoplasm)
   Genes: LRO1

130. PE (1-18:0, 2-18:1) diacylglycerol (1-18:1, 2-18:1) acyltransferase, ER membrane
   diglyceride (1-18:1, 2-18:1) + phosphatidylethanolamine (1-18:0, 2-18:1) ⇌ triglyceride (1-18:1, 2-18:1, 3-18:1) + 1-acylglycerophosphoethanolamine (18:0)  (cytoplasm)
   Genes: LRO1

131. PE (1-18:1, 2-18:1) diacylglycerol (1-18:1, 2-18:1) acyltransferase, ER membrane
   diglyceride (1-18:1, 2-18:1) + phosphatidylethanolamine (1-18:1, 2-18:1) ⇌ triglyceride (1-18:1, 2-18:1, 3-18:1) + 1-acylglycerophosphoethanolamine (18:1)  (cytoplasm)
   Genes: LRO1

132. PC (1-16:0, 2-18:1) diacylglycerol (1-18:1, 2-18:1) acyltransferase, ER membrane
   diglyceride (1-18:1, 2-18:1) + phosphatidylcholine (1-16:0, 2-18:1) ⇌ triglyceride (1-18:1, 2-18:1, 3-18:1) + 1-acylglycerophosphocholine (16:0)  (cytoplasm)
   Genes: LRO1

133. PC (1-16:1, 2-18:1) diacylglycerol (1-18:1, 2-18:1) acyltransferase, ER membrane
   diglyceride (1-18:1, 2-18:1) + phosphatidylcholine (1-16:1, 2-18:1) ⇌ triglyceride (1-18:1, 2-18:1, 3-18:1) + 1-acylglycerophosphocholine (16:1)  (cytoplasm)
   Genes: LRO1

134. PC (1-18:0, 2-18:1) diacylglycerol (1-18:1, 2-18:1) acyltransferase, ER membrane
   diglyceride (1-18:1, 2-18:1) + phosphatidylcholine (1-18:0, 2-18:1) ⇌ triglyceride (1-18:1, 2-18:1, 3-18:1) + 1-acylglycerophosphocholine (18:0)  (cytoplasm)
   Genes: LRO1

135. glycerol-3-phosphate acyltransferase (16:1), ER membrane
   2 H+ + palmitoleoyl-CoA(4-) + glycerol 3-phosphate → CoA + 1-acyl-sn-glycerol 3-phosphate (16:1)  (cytoplasm)
   Genes: SCT1 or GPT2
   Note: model.S(1281,1001) curated (PR #222)

136. 1-acyl-sn-glycerol-3-phosphate acyltransferase (1-16:1, 2-16:1), ER membrane
   palmitoleoyl-CoA(4-) + 1-acyl-sn-glycerol 3-phosphate (16:1) → CoA + phosphatidate (1-16:1, 2-16:1)  (cytoplasm)
   Genes: ALE1

137. PA phosphatase (1-16:1, 2-16:1), ER membrane
   H2O + phosphatidate (1-16:1, 2-16:1) → 2 H+ + phosphate + diglyceride (1-16:1, 2-16:1)  (cytoplasm)
   Genes: PAH1
   Note: model.S(1281,1038) curated (PR #222)

138. 1-acyl-sn-glycerol-3-phosphate acyltransferase (1-16:1, 2-18:1), ER membrane
   oleoyl-CoA + 1-acyl-sn-glycerol 3-phosphate (16:1) → CoA + phosphatidate (1-16:1, 2-18:1)  (cytoplasm)
   Genes: SLC1 or ALE1

139. glycerol-3-phosphate acyltransferase (18:0), ER membrane
   2 H+ + stearoyl-CoA + glycerol 3-phosphate → CoA + 1-acyl-sn-glycerol 3-phosphate (18:0)  (cytoplasm)
   Genes: GPT2
   Note: model.S(1281,1002) curated (PR #222)

140. 1-acyl-sn-glycerol-3-phosphate acyltransferase (1-18:0, 2-16:1), ER membrane
   palmitoleoyl-CoA(4-) + 1-acyl-sn-glycerol 3-phosphate (18:0) → CoA + phosphatidate (1-18:0, 2-16:1)  (cytoplasm)
   Genes: ALE1

141. 1-acyl-sn-glycerol-3-phosphate acyltransferase (1-18:0, 2-18:1), ER membrane
   oleoyl-CoA + 1-acyl-sn-glycerol 3-phosphate (18:0) → CoA + phosphatidate (1-18:0, 2-18:1)  (cytoplasm)
   Genes: SLC1 or ALE1

142. glycerol-3-phosphate acyltransferase (18:1), ER membrane
   2 H+ + oleoyl-CoA + glycerol 3-phosphate → CoA + 1-acyl-sn-glycerol 3-phosphate (18:1)  (cytoplasm)
   Genes: GPT2
   Note: model.S(1281,1003) curated (PR #222)

143. 1-acyl-sn-glycerol-3-phosphate acyltransferase (1-18:1, 2-16:1), ER membrane
   palmitoleoyl-CoA(4-) + 1-acyl-sn-glycerol 3-phosphate (18:1) → CoA + phosphatidate (1-18:1, 2-16:1)  (cytoplasm)
   Genes: ALE1

144. PA phosphatase (1-18:1, 2-16:1), ER membrane
   H2O + phosphatidate (1-18:1, 2-16:1) → 2 H+ + phosphate + diglyceride (1-18:1, 2-16:1)  (cytoplasm)
   Genes: PAH1
   Note: model.S(1281,1042) curated (PR #222)

145. 1-acyl-sn-glycerol-3-phosphate acyltransferase (1-18:1, 2-18:1), ER membrane
   oleoyl-CoA + 1-acyl-sn-glycerol 3-phosphate (18:1) → CoA + phosphatidate (1-18:1, 2-18:1)  (cytoplasm)
   Genes: SLC1 or ALE1

146. dihydroxyacetone phosphate acyltransferase (16:0), ER membrane
   2 H+ + palmitoyl-CoA + dihydroxyacetone phosphate → CoA + acylglycerone phosphate (16:0)  (cytoplasm)
   Genes: SCT1 or GPT2
   Note: model.S(1281,1004) curated (PR #222)

147. dihydroxyacetone phosphate acyltransferase (16:1), ER membrane
   2 H+ + palmitoleoyl-CoA(4-) + dihydroxyacetone phosphate → CoA + acylglycerone phosphate (16:1)  (cytoplasm)
   Genes: SCT1 or GPT2
   Note: model.S(1281,1005) curated (PR #222)

148. dihydroxyacetone phosphate acyltransferase (18:0), ER membrane
   2 H+ + stearoyl-CoA + dihydroxyacetone phosphate → CoA + acylglycerone phosphate (18:0)  (cytoplasm)
   Genes: GPT2
   Note: model.S(1281,1006) curated (PR #222)

149. dihydroxyacetone phosphate acyltransferase (18:1), ER membrane
   2 H+ + oleoyl-CoA + dihydroxyacetone phosphate → CoA + acylglycerone phosphate (18:1)  (cytoplasm)
   Genes: GPT2
   Note: model.S(1281,1007) curated (PR #222)

150. glycerol-3-phosphate acyltransferase (16:0), lipid particle
   glycerol 3-phosphate + 2 H+ + palmitoyl-CoA → CoA + 1-acyl-sn-glycerol 3-phosphate (16:0)  (cytoplasm)
   Genes: GPT2
   Note: model.S(1281,1008) curated (PR #222)

151. 1-acyl-sn-glycerol-3-phosphate acyltransferase (1-16:0, 2-18:1), lipid particle
   oleoyl-CoA + 1-acyl-sn-glycerol 3-phosphate (16:0) → CoA + phosphatidate (1-16:0, 2-18:1)  (cytoplasm)
   Genes: SLC1 or TGL4 or TGL5

152. glycerol-3-phosphate acyltransferase (16:1), lipid particle
   glycerol 3-phosphate + 2 H+ + palmitoleoyl-CoA(4-) → CoA + 1-acyl-sn-glycerol 3-phosphate (16:1)  (cytoplasm)
   Genes: GPT2
   Note: model.S(1281,1009) curated (PR #222)

153. 1-acyl-sn-glycerol-3-phosphate acyltransferase (1-16:1, 2-18:1), lipid particle
   oleoyl-CoA + 1-acyl-sn-glycerol 3-phosphate (16:1) → CoA + phosphatidate (1-16:1, 2-18:1)  (cytoplasm)
   Genes: SLC1 or TGL4 or TGL5

154. glycerol-3-phosphate acyltransferase (18:0), lipid particle
   glycerol 3-phosphate + 2 H+ + stearoyl-CoA → CoA + 1-acyl-sn-glycerol 3-phosphate (18:0)  (cytoplasm)
   Genes: GPT2
   Note: model.S(1281,1010) curated (PR #222)

155. 1-acyl-sn-glycerol-3-phosphate acyltransferase (1-18:0, 2-18:1), lipid particle
   oleoyl-CoA + 1-acyl-sn-glycerol 3-phosphate (18:0) → CoA + phosphatidate (1-18:0, 2-18:1)  (cytoplasm)
   Genes: SLC1 or TGL4 or TGL5

156. glycerol-3-phosphate acyltransferase (18:1), lipid particle
   glycerol 3-phosphate + 2 H+ + oleoyl-CoA → CoA + 1-acyl-sn-glycerol 3-phosphate (18:1)  (cytoplasm)
   Genes: GPT2
   Note: model.S(1281,1011) curated (PR #222)

157. 1-acyl-sn-glycerol-3-phosphate acyltransferase (1-18:1, 2-18:1), lipid particle
   oleoyl-CoA + 1-acyl-sn-glycerol 3-phosphate (18:1) → CoA + phosphatidate (1-18:1, 2-18:1)  (cytoplasm)
   Genes: SLC1 or TGL4 or TGL5

158. dihydroxyacetone phosphate acyltransferase (16:0), lipid particle
   dihydroxyacetone phosphate + 2 H+ + palmitoyl-CoA → CoA + acylglycerone phosphate (16:0)  (cytoplasm)
   Genes: GPT2
   Note: model.S(605,1012) curated (PR #222)

159. dihydroxyacetone phosphate acyltransferase (16:1), lipid particle
   dihydroxyacetone phosphate + 2 H+ + palmitoleoyl-CoA(4-) → CoA + acylglycerone phosphate (16:1)  (cytoplasm)
   Genes: GPT2
   Note: model.S(605,1013) curated (PR #222)

160. dihydroxyacetone phosphate acyltransferase (18:0), lipid particle
   dihydroxyacetone phosphate + 2 H+ + stearoyl-CoA → CoA + acylglycerone phosphate (18:0)  (cytoplasm)
   Genes: GPT2
   Note: model.S(605,1014) curated (PR #222)

161. dihydroxyacetone phosphate acyltransferase (18:1), lipid particle
   dihydroxyacetone phosphate + 2 H+ + oleoyl-CoA → CoA + acylglycerone phosphate (18:1)  (cytoplasm)
   Genes: GPT2
   Note: model.S(605,1015) curated (PR #222)

162. lysoPE (1-16:0) oleoyl-CoA acyltransferase, lipid particle
   oleoyl-CoA + 1-acylglycerophosphoethanolamine (16:0) → CoA + phosphatidylethanolamine (1-16:0, 2-18:1)  (cytoplasm)
   Genes: TGL3

163. PA kinase (1-16:0, 2-16:1), Golgi membrane
   phosphatidate (1-16:0, 2-16:1) + H+ + ATP ⇌ ADP + 1,2-diacylglycerol 3-diphosphate (1-16:0, 2-16:1)  (cytoplasm)
   Note: model.S(1640,2934) curated (PR #222)

164. PA kinase (1-16:1, 2-16:1), Golgi membrane
   phosphatidate (1-16:1, 2-16:1) + H+ + ATP ⇌ ADP + 1,2-diacylglycerol 3-diphosphate (1-16:1, 2-16:1)  (cytoplasm)
   Note: model.S(1640,2935) curated (PR #222)

165. PA kinase (1-18:0, 2-16:1), Golgi membrane
   phosphatidate (1-18:0, 2-16:1) + H+ + ATP ⇌ ADP + 1,2-diacylglycerol 3-diphosphate (1-18:0, 2-16:1)  (cytoplasm)
   Note: model.S(1640,2936) curated (PR #222)

166. PA kinase (1-18:1, 2-16:1), Golgi membrane
   phosphatidate (1-18:1, 2-16:1) + H+ + ATP ⇌ ADP + 1,2-diacylglycerol 3-diphosphate (1-18:1, 2-16:1)  (cytoplasm)
   Note: model.S(1640,2937) curated (PR #222)

167. PA kinase (1-16:0, 2-18:1), Golgi membrane
   phosphatidate (1-16:0, 2-18:1) + H+ + ATP ⇌ ADP + 1,2-diacylglycerol 3-diphosphate (1-16:0, 2-18:1)  (cytoplasm)
   Note: model.S(1640,2938) curated (PR #222)

168. PA kinase (1-16:1, 2-18:1), Golgi membrane
   phosphatidate (1-16:1, 2-18:1) + H+ + ATP ⇌ ADP + 1,2-diacylglycerol 3-diphosphate (1-16:1, 2-18:1)  (cytoplasm)
   Note: model.S(1640,2939) curated (PR #222)

169. PA kinase (1-18:0, 2-18:1), Golgi membrane
   phosphatidate (1-18:0, 2-18:1) + H+ + ATP ⇌ ADP + 1,2-diacylglycerol 3-diphosphate (1-18:0, 2-18:1)  (cytoplasm)
   Note: model.S(1640,2940) curated (PR #222)

170. PA kinase (1-18:1, 2-18:1), Golgi membrane
   phosphatidate (1-18:1, 2-18:1) + H+ + ATP ⇌ ADP + 1,2-diacylglycerol 3-diphosphate (1-18:1, 2-18:1)  (cytoplasm)
   Note: model.S(1640,2941) curated (PR #222)

171. PA kinase (1-16:0, 2-16:1), vacuolar membrane
   phosphatidate (1-16:0, 2-16:1) + H+ + ATP ⇌ ADP + 1,2-diacylglycerol 3-diphosphate (1-16:0, 2-16:1)  (cytoplasm)
   Note: model.S(1658,2942) curated (PR #222)

172. PA kinase (1-16:1, 2-16:1), vacuolar membrane
   phosphatidate (1-16:1, 2-16:1) + H+ + ATP ⇌ ADP + 1,2-diacylglycerol 3-diphosphate (1-16:1, 2-16:1)  (cytoplasm)
   Note: model.S(1658,2943) curated (PR #222)

173. PA kinase (1-18:0, 2-16:1), vacuolar membrane
   phosphatidate (1-18:0, 2-16:1) + H+ + ATP ⇌ ADP + 1,2-diacylglycerol 3-diphosphate (1-18:0, 2-16:1)  (cytoplasm)
   Note: model.S(1658,2944) curated (PR #222)

174. PA kinase (1-18:1, 2-16:1), vacuolar membrane
   phosphatidate (1-18:1, 2-16:1) + H+ + ATP ⇌ ADP + 1,2-diacylglycerol 3-diphosphate (1-18:1, 2-16:1)  (cytoplasm)
   Note: model.S(1658,2945) curated (PR #222)

175. PA kinase (1-16:0, 2-18:1), vacuolar membrane
   phosphatidate (1-16:0, 2-18:1) + H+ + ATP ⇌ ADP + 1,2-diacylglycerol 3-diphosphate (1-16:0, 2-18:1)  (cytoplasm)
   Note: model.S(1658,2946) curated (PR #222)

176. PA kinase (1-16:1, 2-18:1), vacuolar membrane
   phosphatidate (1-16:1, 2-18:1) + H+ + ATP ⇌ ADP + 1,2-diacylglycerol 3-diphosphate (1-16:1, 2-18:1)  (cytoplasm)
   Note: model.S(1658,2947) curated (PR #222)

177. PA kinase (1-18:0, 2-18:1), vacuolar membrane
   phosphatidate (1-18:0, 2-18:1) + H+ + ATP ⇌ ADP + 1,2-diacylglycerol 3-diphosphate (1-18:0, 2-18:1)  (cytoplasm)
   Note: model.S(1658,2948) curated (PR #222)

178. PA kinase (1-18:1, 2-18:1), vacuolar membrane
   phosphatidate (1-18:1, 2-18:1) + H+ + ATP ⇌ ADP + 1,2-diacylglycerol 3-diphosphate (1-18:1, 2-18:1)  (cytoplasm)
   Note: model.S(1658,2949) curated (PR #222)

179. acyl-CoA:sn-glycerol-3-phosphate 1-O-acyltransferase
   Acyl-CoA + 1-acyl-sn-glycerol 3-phosphate ⇌ CoA + 1,2-diacyl-sn-glycerol 3-phosphate  (cytoplasm)
   Genes: ICT1 or LOA1
   Note: added after new annotation (PR #142)

180. D-Glyceraldehyde:NAD+ oxidoreductase
   D-glyceraldehyde + H2O + NAD ⇌ 2 H+ + NADH + D-Glycerate  (cytoplasm)
   Genes: HFD1
   Note: added after new annotation (PR #142)

181. Glycerol-2-phosphate phosphohydrolase
   H2O + glycerol 2-phosphate(2-) → glycerol + phosphate  (cytoplasm)

182. glycerol-1-phosphate phosphohydrolase
   H2O + glycerol 1-phosphate → glycerol + phosphate  (cytoplasm)
   Genes: GPP1 or GPP2
   Note: added after the Biolog update (PR #149); glycerol 1-phosphate_P Source